A KEGG organism pathway
Organism: Escherichia coli W (Prokaryotes > Bacteria > Enterobacteria > Escherichia)
Genes are placed on KEGG's reference pathway by orthology. The organism may not use every step.

Reaction sequence 1:
1. Pyruvate => (S)-2-Acetolactate. (S)-2-Acetolactate + CO2 <=> 2 Pyruvate (R00226, EC 2.2.1.6). Catalysed by acetolactate synthase I/II/III large subunit: ilvI (ECW_m0077), ilvB (ECW_m3969), ilvG (ECW_m4067); acetolactate synthase I/III small subunit: ilvH (ECW_m0078), ilvN (ECW_m3968); acetolactate synthase II small subunit: ilvM (ECW_m4068).
2. (S)-2-Acetolactate <=> 3-Hydroxy-3-methyl-2-oxobutanoic acid (R05071, EC 1.1.1.86). Catalysed by ketol-acid reductoisomerase: ilvC (ECW_m4073).
3. 3-Hydroxy-3-methyl-2-oxobutanoic acid => (R)-2,3-Dihydroxy-3-methylbutanoate. (R)-2,3-Dihydroxy-3-methylbutanoate + NADP+ <=> 3-Hydroxy-3-methyl-2-oxobutanoic acid + NADPH + H+ (R04440, EC 1.1.1.86). Catalysed by ketol-acid reductoisomerase: ilvC.
- Alternative to steps 2-3: (S)-2-Acetolactate => (R)-2,3-Dihydroxy-3-methylbutanoate. (R)-2,3-Dihydroxy-3-methylbutanoate + NADP+ <=> (S)-2-Acetolactate + NADPH + H+ (R04439, EC 1.1.1.86). Catalysed by ketol-acid reductoisomerase: ilvC.
4. (R)-2,3-Dihydroxy-3-methylbutanoate => 3-Methyl-2-oxobutanoic acid. (R)-2,3-Dihydroxy-3-methylbutanoate <=> 3-Methyl-2-oxobutanoic acid + H2O (R04441, EC 4.2.1.9). Catalysed by dihydroxy-acid dehydratase: ilvD (ECW_m4070).
5. 3-Methyl-2-oxobutanoic acid <=> L-Valine. L-Valine + 2-Oxoglutarate <=> 3-Methyl-2-oxobutanoic acid + L-Glutamate (R01214, EC 2.6.1.42). Catalysed by branched-chain amino acid aminotransferase: ilvE (ECW_m4069).
6. New starting compound: 2-Oxobutanoate => (S)-2-Aceto-2-hydroxybutanoate. Pyruvate + 2-Oxobutanoate <=> (S)-2-Aceto-2-hydroxybutanoate + CO2 (R08648, EC 2.2.1.6). Catalysed by acetolactate synthase I/II/III large subunit: ilvI, ilvB, ilvG; acetolactate synthase I/III small subunit: ilvH, ilvN; acetolactate synthase II small subunit: ilvM.
7. (S)-2-Aceto-2-hydroxybutanoate <=> (R)-3-Hydroxy-3-methyl-2-oxopentanoate (R05069, EC 1.1.1.86). Catalysed by ketol-acid reductoisomerase: ilvC.
8. (R)-3-Hydroxy-3-methyl-2-oxopentanoate => (R)-2,3-Dihydroxy-3-methylpentanoate. (R)-2,3-Dihydroxy-3-methylpentanoate + NADP+ <=> (R)-3-Hydroxy-3-methyl-2-oxopentanoate + NADPH + H+ (R05068, EC 1.1.1.86). Catalysed by ketol-acid reductoisomerase: ilvC.
9. (R)-2,3-Dihydroxy-3-methylpentanoate => (S)-3-Methyl-2-oxopentanoic acid. (R)-2,3-Dihydroxy-3-methylpentanoate <=> (S)-3-Methyl-2-oxopentanoic acid + H2O (R05070, EC 4.2.1.9). Catalysed by dihydroxy-acid dehydratase: ilvD.
10. (S)-3-Methyl-2-oxopentanoic acid <=> L-Isoleucine. L-Isoleucine + 2-Oxoglutarate <=> (S)-3-Methyl-2-oxopentanoic acid + L-Glutamate (R02199, EC 2.6.1.42). Catalysed by branched-chain amino acid aminotransferase: ilvE.

Reaction sequence 2:
1. L-Aspartate => 4-Phospho-L-aspartate. ATP + L-Aspartate <=> ADP + 4-Phospho-L-aspartate (R00480, EC 2.7.2.4). Catalysed by aspartate kinase: lysC (ECW_m4386); bifunctional aspartokinase / homoserine dehydrogenase 1: thrA (ECW_m0002); bifunctional aspartokinase / homoserine dehydrogenase 2: metL (ECW_m4297).
2. 4-Phospho-L-aspartate => L-Aspartate 4-semialdehyde. L-Aspartate 4-semialdehyde + Orthophosphate + NADP+ <=> 4-Phospho-L-aspartate + NADPH + H+ (R02291, EC 1.2.1.11). Catalysed by aspartate-semialdehyde dehydrogenase: asd (ECW_m3693).
3. L-Aspartate 4-semialdehyde => (2S,4S)-4-Hydroxy-2,3,4,5-tetrahydrodipicolinate. L-Aspartate 4-semialdehyde + Pyruvate <=> (2S,4S)-4-Hydroxy-2,3,4,5-tetrahydrodipicolinate + H2O (R10147, EC 4.3.3.7). Catalysed by 4-hydroxy-tetrahydrodipicolinate synthase: dapA (ECW_m2701).
4. (2S,4S)-4-Hydroxy-2,3,4,5-tetrahydrodipicolinate => 2,3,4,5-Tetrahydrodipicolinate. 2,3,4,5-Tetrahydrodipicolinate + NAD+ + H2O <=> (2S,4S)-4-Hydroxy-2,3,4,5-tetrahydrodipicolinate + NADH + H+ (R04198, EC 1.17.1.8). Catalysed by 4-hydroxy-tetrahydrodipicolinate reductase: dapB (ECW_m0030). Alternatively: 2,3,4,5-Tetrahydrodipicolinate + NADP+ + H2O <=> (2S,4S)-4-Hydroxy-2,3,4,5-tetrahydrodipicolinate + NADPH + H+ (R04199, EC 1.17.1.8). Catalysed by 4-hydroxy-tetrahydrodipicolinate reductase: dapB.
5. 2,3,4,5-Tetrahydrodipicolinate => N-Succinyl-2-L-amino-6-oxoheptanedioate. Succinyl-CoA + 2,3,4,5-Tetrahydrodipicolinate + H2O <=> CoA + N-Succinyl-2-L-amino-6-oxoheptanedioate (R04365, EC 2.3.1.117). Catalysed by 2,3,4,5-tetrahydropyridine-2,6-dicarboxylate N-succinyltransferase: dapD (ECW_m0161).
6. N-Succinyl-2-L-amino-6-oxoheptanedioate => N-Succinyl-LL-2,6-diaminoheptanedioate. N-Succinyl-LL-2,6-diaminoheptanedioate + 2-Oxoglutarate <=> N-Succinyl-2-L-amino-6-oxoheptanedioate + L-Glutamate (R04475, EC 2.6.1.17). Catalysed by acetylornithine/N-succinyldiaminopimelate aminotransferase: argD (ECW_m3615).
7. N-Succinyl-LL-2,6-diaminoheptanedioate => LL-2,6-Diaminoheptanedioate. N-Succinyl-LL-2,6-diaminoheptanedioate + H2O <=> Succinate + LL-2,6-Diaminoheptanedioate (R02734, EC 3.5.1.18). Catalysed by succinyl-diaminopimelate desuccinylase: dapE (ECW_m2691).
8. LL-2,6-Diaminoheptanedioate <=> meso-2,6-Diaminoheptanedioate (R02735, EC 5.1.1.7). Catalysed by diaminopimelate epimerase: dapF (ECW_m4110).
9. meso-2,6-Diaminoheptanedioate => L-Lysine. meso-2,6-Diaminoheptanedioate <=> L-Lysine + CO2 (R00451, EC 4.1.1.20). Catalysed by diaminopimelate decarboxylase: lysA (ECW_m3083).

Reaction sequence 3 (genes listed for only part of it):
1. L-Aspartate => 4-Phospho-L-aspartate. Reaction R00480 (lysC, thrA, metL), as in step 1 of reaction sequence 2.
2. 4-Phospho-L-aspartate => L-Aspartate 4-semialdehyde. Reaction R02291 (asd), as in step 2 of reaction sequence 2.
3. L-Aspartate 4-semialdehyde => L-Homoserine. L-Homoserine + NAD+ <=> L-Aspartate 4-semialdehyde + NADH + H+ (R01773, EC 1.1.1.3). Catalysed by bifunctional aspartokinase / homoserine dehydrogenase 1: thrA; bifunctional aspartokinase / homoserine dehydrogenase 2: metL. Alternatively: L-Homoserine + NADP+ <=> L-Aspartate 4-semialdehyde + NADPH + H+ (R01775, EC 1.1.1.3). Catalysed by bifunctional aspartokinase / homoserine dehydrogenase 1: thrA; bifunctional aspartokinase / homoserine dehydrogenase 2: metL.
4. L-Homoserine => O-Succinyl-L-homoserine. Succinyl-CoA + L-Homoserine <=> CoA + O-Succinyl-L-homoserine (R01777, EC 2.3.1.46). Catalysed by homoserine O-succinyltransferase/O-acetyltransferase: metA (ECW_m4372).
5. O-Succinyl-L-homoserine => L-Cystathionine. O-Succinyl-L-homoserine + L-Cysteine <=> L-Cystathionine + Succinate (R03260, EC 2.5.1.48). Catalysed by cystathionine gamma-synthase: metB (ECW_m4296).
6. From the product of step 3: L-Homoserine => O-Phospho-L-homoserine. ATP + L-Homoserine <=> ADP + O-Phospho-L-homoserine (R01771, EC 2.7.1.39). Catalysed by homoserine kinase: thrB (ECW_m0003).
7. O-Phospho-L-homoserine => L-Cystathionine. Reaction R13363. No gene is listed for this step.
8. L-Cystathionine => L-Homocysteine. L-Cystathionine + H2O <=> L-Homocysteine + Ammonia + Pyruvate (R01286, EC 4.4.1.13). Catalysed by cysteine-S-conjugate beta-lyase: metC (ECW_m3279); cysteine-S-conjugate beta-lyase: malY (ECW_m1788).
9. L-Homocysteine => L-Methionine. 5-Methyltetrahydrofolate + L-Homocysteine <=> Tetrahydrofolate + L-Methionine (R00946, EC 2.1.1.13). Catalysed by 5-methyltetrahydrofolate--homocysteine methyltransferase: metH (ECW_m4378). Alternatively: 5-Methyltetrahydropteroyltri-L-glutamate + L-Homocysteine <=> Tetrahydropteroyltri-L-glutamate + L-Methionine (R04405, EC 2.1.1.14). Catalysed by 5-methyltetrahydropteroyltriglutamate--homocysteine methyltransferase: metE (ECW_m4131).

Reaction sequence 4:
1. 5-Phospho-alpha-D-ribose 1-diphosphate => 1-(5-Phospho-D-ribosyl)-ATP. 1-(5-Phospho-D-ribosyl)-ATP + Diphosphate <=> ATP + 5-Phospho-alpha-D-ribose 1-diphosphate (R01071, EC 2.4.2.17). Catalysed by ATP phosphoribosyltransferase: hisG (ECW_m2179).
2. 1-(5-Phospho-D-ribosyl)-ATP => Phosphoribosyl-AMP. 1-(5-Phospho-D-ribosyl)-ATP + H2O <=> Phosphoribosyl-AMP + Diphosphate (R04035, EC 3.6.1.31). Catalysed by phosphoribosyl-AMP cyclohydrolase / phosphoribosyl-ATP pyrophosphohydrolase: hisI (ECW_m2186).
3. Phosphoribosyl-AMP => 5-(5-Phospho-D-ribosylaminoformimino)-1-(5-phosphoribosyl)-imidazole-4-carboxamide. Phosphoribosyl-AMP + H2O <=> 5-(5-Phospho-D-ribosylaminoformimino)-1-(5-phosphoribosyl)-imidazole-4-carboxamide (R04037, EC 3.5.4.19). Catalysed by phosphoribosyl-AMP cyclohydrolase / phosphoribosyl-ATP pyrophosphohydrolase: hisI.
4. 5-(5-Phospho-D-ribosylaminoformimino)-1-(5-phosphoribosyl)-imidazole-4-carboxamide <=> N-(5'-Phospho-D-1'-ribulosylformimino)-5-amino-1-(5''-phospho-D-ribosyl)-4-imidazolecarboxamide (R04640, EC 5.3.1.16). Catalysed by phosphoribosylformimino-5-aminoimidazole carboxamide ribotide isomerase: hisA (ECW_m2184).
5. N-(5'-Phospho-D-1'-ribulosylformimino)-5-amino-1-(5''-phospho-D-ribosyl)-4-imidazolecarboxamide => D-erythro-1-(Imidazol-4-yl)glycerol 3-phosphate. N-(5'-Phospho-D-1'-ribulosylformimino)-5-amino-1-(5''-phospho-D-ribosyl)-4-imidazolecarboxamide + L-Glutamine <=> D-erythro-1-(Imidazol-4-yl)glycerol 3-phosphate + 1-(5'-Phosphoribosyl)-5-amino-4-imidazolecarboxamide + L-Glutamate (R04558, EC 4.3.2.10). Catalysed by imidazole glycerol-phosphate synthase subunit HisF: hisF (ECW_m2185); imidazole glycerol-phosphate synthase subunit HisH: hisH (ECW_m2183).
6. D-erythro-1-(Imidazol-4-yl)glycerol 3-phosphate => 3-(Imidazol-4-yl)-2-oxopropyl phosphate. D-erythro-1-(Imidazol-4-yl)glycerol 3-phosphate <=> 3-(Imidazol-4-yl)-2-oxopropyl phosphate + H2O (R03457, EC 4.2.1.19). Catalysed by imidazoleglycerol-phosphate dehydratase / histidinol-phosphatase: hisB (ECW_m2182).
7. 3-(Imidazol-4-yl)-2-oxopropyl phosphate => L-Histidinol phosphate. L-Histidinol phosphate + 2-Oxoglutarate <=> 3-(Imidazol-4-yl)-2-oxopropyl phosphate + L-Glutamate (R03243, EC 2.6.1.9). Catalysed by histidinol-phosphate aminotransferase: hisC (ECW_m2181).
8. L-Histidinol phosphate => L-Histidinol. L-Histidinol phosphate + H2O <=> L-Histidinol + Orthophosphate (R03013, EC 3.1.3.15). Catalysed by imidazoleglycerol-phosphate dehydratase / histidinol-phosphatase: hisB.
9. L-Histidinol => L-Histidinal. L-Histidinol + NAD+ <=> L-Histidinal + NADH + H+ (R03012, EC 1.1.1.23). Catalysed by histidinol dehydrogenase: hisD (ECW_m2180).
10. L-Histidinal => L-Histidine. L-Histidinal + H2O + NAD+ <=> L-Histidine + NADH + H+ (R01163, EC 1.1.1.23). Catalysed by histidinol dehydrogenase: hisD.

Reaction sequence 5:
1. Phosphoenolpyruvate + D-Erythrose 4-phosphate => 2-Dehydro-3-deoxy-D-arabino-heptonate 7-phosphate. Phosphoenolpyruvate + D-Erythrose 4-phosphate + H2O <=> 2-Dehydro-3-deoxy-D-arabino-heptonate 7-phosphate + Orthophosphate (R01826, EC 2.5.1.54). Catalysed by 3-deoxy-7-phosphoheptulonate synthase: aroG (ECW_m0809), aroH (ECW_m1873), aroF (ECW_m2829).
2. 2-Dehydro-3-deoxy-D-arabino-heptonate 7-phosphate => 3-Dehydroquinate. 2-Dehydro-3-deoxy-D-arabino-heptonate 7-phosphate <=> 3-Dehydroquinate + Orthophosphate (R03083, EC 4.2.3.4). Catalysed by 3-dehydroquinate synthase: aroB (ECW_m3644).
3. 3-Dehydroquinate => 3-Dehydroshikimate. 3-Dehydroquinate <=> 3-Dehydroshikimate + H2O (R03084, EC 4.2.1.10). Catalysed by 3-dehydroquinate dehydratase I: aroD (ECW_m1862).
4. 3-Dehydroshikimate => Shikimate. Shikimate + NADP+ <=> 3-Dehydroshikimate + NADPH + H+ (R02413, EC 1.1.1.25). Catalysed by shikimate dehydrogenase: aroE (ECW_m3549).
5. Shikimate => Shikimate 3-phosphate. ATP + Shikimate <=> ADP + Shikimate 3-phosphate (R02412, EC 2.7.1.71). Catalysed by shikimate kinase: aroL (ECW_m0458), aroK (ECW_m3645).
6. Shikimate 3-phosphate => 5-O-(1-Carboxyvinyl)-3-phosphoshikimate. Phosphoenolpyruvate + Shikimate 3-phosphate <=> Orthophosphate + 5-O-(1-Carboxyvinyl)-3-phosphoshikimate (R03460, EC 2.5.1.19). Catalysed by 3-phosphoshikimate 1-carboxyvinyltransferase: aroA (ECW_m1018).
7. 5-O-(1-Carboxyvinyl)-3-phosphoshikimate => Chorismate. 5-O-(1-Carboxyvinyl)-3-phosphoshikimate <=> Chorismate + Orthophosphate (R01714, EC 4.2.3.5). Catalysed by chorismate synthase: aroC (ECW_m2518).

Reaction sequence 6:
1. Chorismate => Anthranilate. Chorismate + Ammonia <=> Anthranilate + Pyruvate + H2O (R00985, EC 4.1.3.27). Catalysed by anthranilate synthase component I: trpE (ECW_m1356); anthranilate synthase/phosphoribosyltransferase: trpD (ECW_m1355). Alternatively: Chorismate + L-Glutamine <=> Anthranilate + Pyruvate + L-Glutamate (R00986, EC 4.1.3.27). Catalysed by anthranilate synthase component I: trpE; anthranilate synthase/phosphoribosyltransferase: trpD.
2. Anthranilate => N-(5-Phospho-D-ribosyl)anthranilate. N-(5-Phospho-D-ribosyl)anthranilate + Diphosphate <=> Anthranilate + 5-Phospho-alpha-D-ribose 1-diphosphate (R01073, EC 2.4.2.18). Catalysed by anthranilate synthase/phosphoribosyltransferase: trpD.
3. N-(5-Phospho-D-ribosyl)anthranilate <=> 1-(2-Carboxyphenylamino)-1-deoxy-D-ribulose 5-phosphate (R03509, EC 5.3.1.24). Catalysed by indole-3-glycerol phosphate synthase / phosphoribosylanthranilate isomerase: trpC (ECW_m1354).
4. 1-(2-Carboxyphenylamino)-1-deoxy-D-ribulose 5-phosphate => Indoleglycerol phosphate. 1-(2-Carboxyphenylamino)-1-deoxy-D-ribulose 5-phosphate <=> Indoleglycerol phosphate + CO2 + H2O (R03508, EC 4.1.1.48). Catalysed by indole-3-glycerol phosphate synthase / phosphoribosylanthranilate isomerase: trpC.
5. Indoleglycerol phosphate => L-Tryptophan. L-Serine + Indoleglycerol phosphate <=> L-Tryptophan + D-Glyceraldehyde 3-phosphate + H2O (R02722, EC 4.2.1.20). Catalysed by tryptophan synthase alpha chain: trpA (ECW_m1352); tryptophan synthase beta chain: trpB (ECW_m1353).

Reaction sequence 7:
1. Glycerone phosphate <=> D-Glyceraldehyde 3-phosphate. D-Glyceraldehyde 3-phosphate <=> Glycerone phosphate (R01015, EC 5.3.1.1). Catalysed by triosephosphate isomerase (TIM): tpiA (ECW_m4271).
2. D-Glyceraldehyde 3-phosphate <=> 3-Phospho-D-glyceroyl phosphate. D-Glyceraldehyde 3-phosphate + Orthophosphate + NAD+ <=> 3-Phospho-D-glyceroyl phosphate + NADH + H+ (R01061, EC 1.2.1.12). Catalysed by glyceraldehyde 3-phosphate dehydrogenase (phosphorylating): gapC (ECW_m1545), gapA (ECW_m1948).
3. 3-Phospho-D-glyceroyl phosphate <=> 3-Phospho-D-glycerate. ATP + 3-Phospho-D-glycerate <=> ADP + 3-Phospho-D-glyceroyl phosphate (R01512, EC 2.7.2.3). Catalysed by phosphoglycerate kinase: pgk (ECW_m3181).
4. 3-Phospho-D-glycerate <=> 2-Phospho-D-glycerate. 2-Phospho-D-glycerate <=> 3-Phospho-D-glycerate (R01518, EC 5.4.2.11, 5.4.2.12). Catalysed by 2,3-bisphosphoglycerate-dependent phosphoglycerate mutase: gpmA (ECW_m0810); 2,3-bisphosphoglycerate-independent phosphoglycerate mutase: gpmM (ECW_m3891); 2,3-bisphosphoglycerate-dependent phosphoglycerate mutase: ytjC (ECW_m4757).
5. 2-Phospho-D-glycerate <=> Phosphoenolpyruvate. 2-Phospho-D-glycerate <=> Phosphoenolpyruvate + H2O (R00658, EC 4.2.1.11). Catalysed by enolase 1/2/3: eno (ECW_m2988).
6. Phosphoenolpyruvate => Pyruvate. ATP + Pyruvate <=> ADP + Phosphoenolpyruvate (R00200, EC 2.7.1.40). Catalysed by pyruvate kinase: pykF (ECW_m1843), pykA (ECW_m2029).

Reaction sequence 8:
1. L-Glutamate => N-Acetyl-L-glutamate. Acetyl-CoA + L-Glutamate <=> CoA + N-Acetyl-L-glutamate (R00259, EC 2.3.1.1). Catalysed by amino-acid N-acetyltransferase: argA (ECW_m3060).
2. N-Acetyl-L-glutamate => N-Acetyl-L-glutamate 5-phosphate. ATP + N-Acetyl-L-glutamate <=> ADP + N-Acetyl-L-glutamate 5-phosphate (R02649, EC 2.7.2.8). Catalysed by acetylglutamate kinase: argB (ECW_m4315).
3. N-Acetyl-L-glutamate 5-phosphate => N-Acetyl-L-glutamate 5-semialdehyde. N-Acetyl-L-glutamate 5-semialdehyde + Orthophosphate + NADP+ <=> N-Acetyl-L-glutamate 5-phosphate + NADPH + H+ (R03443, EC 1.2.1.38). Catalysed by N-acetyl-gamma-glutamyl-phosphate reductase: argC (ECW_m4314).
4. N-Acetyl-L-glutamate 5-semialdehyde => N-Acetylornithine. N-Acetylornithine + 2-Oxoglutarate <=> N-Acetyl-L-glutamate 5-semialdehyde + L-Glutamate (R02283, EC 2.6.1.11). Catalysed by acetylornithine/N-succinyldiaminopimelate aminotransferase: argD.
5. N-Acetylornithine => L-Ornithine. N-Acetylornithine + H2O <=> Acetate + L-Ornithine (R00669, EC 3.5.1.16). Catalysed by acetylornithine deacetylase: argE (ECW_m4313).

Reaction sequence 9:
1. D-Fructose 6-phosphate + D-Glyceraldehyde 3-phosphate <=> D-Erythrose 4-phosphate + D-Xylulose 5-phosphate (R01067, EC 2.2.1.1). Catalysed by transketolase: tktB (ECW_m2684), tktA (ECW_m3194).
2. D-Erythrose 4-phosphate + D-Fructose 6-phosphate <=> Sedoheptulose 7-phosphate + D-Glyceraldehyde 3-phosphate. Sedoheptulose 7-phosphate + D-Glyceraldehyde 3-phosphate <=> D-Erythrose 4-phosphate + D-Fructose 6-phosphate (R08575, EC 2.2.1.2). Catalysed by transaldolase: talB (ECW_m0009), talA (ECW_m2683).
3. Sedoheptulose 7-phosphate + D-Glyceraldehyde 3-phosphate <=> D-Ribose 5-phosphate + D-Xylulose 5-phosphate (R01641, EC 2.2.1.1). Catalysed by transketolase: tktB, tktA.
4. D-Xylulose 5-phosphate <=> D-Ribulose 5-phosphate. D-Ribulose 5-phosphate <=> D-Xylulose 5-phosphate (R01529, EC 5.1.3.1). Catalysed by ribulose-phosphate 3-epimerase: rpe (ECW_m3641).
5. D-Ribulose 5-phosphate <=> D-Ribose 5-phosphate. D-Ribose 5-phosphate <=> D-Ribulose 5-phosphate (R01056, EC 5.3.1.6). Catalysed by ribose 5-phosphate isomerase A: rpiA (ECW_m3169).

Reaction sequence 10:
1. 3-Phospho-D-glycerate <=> 3-Phosphonooxypyruvate. 3-Phospho-D-glycerate + NAD+ <=> 3-Phosphonooxypyruvate + NADH + H+ (R01513, EC 1.1.1.95). Catalysed by D-3-phosphoglycerate dehydrogenase / 2-oxoglutarate reductase: serA (ECW_m3168).
2. 3-Phosphonooxypyruvate <=> O-Phospho-L-serine. O-Phospho-L-serine + 2-Oxoglutarate <=> 3-Phosphonooxypyruvate + L-Glutamate (R04173, EC 2.6.1.52). Catalysed by phosphoserine aminotransferase: serC (ECW_m1017).
3. O-Phospho-L-serine => L-Serine. O-Phospho-L-serine + H2O <=> L-Serine + Orthophosphate (R00582, EC 3.1.3.3). Catalysed by phosphoserine phosphatase: serB (ECW_m4750).

Reaction sequence 11:
1. Chorismate <=> Prephenate (R01715, EC 5.4.99.5). Catalysed by chorismate mutase / prephenate dehydratase: pheA (ECW_m2827); chorismate mutase / prephenate dehydrogenase: tyrA (ECW_m2828).
2. Prephenate => Phenylpyruvate. Prephenate <=> Phenylpyruvate + H2O + CO2 (R01373, EC 4.2.1.51). Catalysed by chorismate mutase / prephenate dehydratase: pheA.
3. Phenylpyruvate => L-Phenylalanine. L-Phenylalanine + 2-Oxoglutarate <=> Phenylpyruvate + L-Glutamate (R00694, EC 2.6.1.1, 2.6.1.57, 2.6.1.9). Catalysed by aspartate aminotransferase: aspC (ECW_m1038); histidinol-phosphate aminotransferase: hisC; aromatic-amino-acid transaminase: tyrB (ECW_m4419).

Reaction sequence 12:
1. Chorismate => Prephenate. Reaction R01715 (pheA, tyrA), as in step 1 of reaction sequence 11.
2. Prephenate => 3-(4-Hydroxyphenyl)pyruvate. Prephenate + NAD+ <=> 3-(4-Hydroxyphenyl)pyruvate + CO2 + NADH + H+ (R01728, EC 1.3.1.12). Catalysed by chorismate mutase / prephenate dehydrogenase: tyrA.
3. 3-(4-Hydroxyphenyl)pyruvate => L-Tyrosine. L-Tyrosine + 2-Oxoglutarate <=> 3-(4-Hydroxyphenyl)pyruvate + L-Glutamate (R00734, EC 2.6.1.1, 2.6.1.57, 2.6.1.9). Catalysed by aspartate aminotransferase: aspC; histidinol-phosphate aminotransferase: hisC; aromatic-amino-acid transaminase: tyrB.

Reaction sequence 13:
1. Oxaloacetate + Acetyl-CoA => Citrate. Citrate + CoA <=> Acetyl-CoA + H2O + Oxaloacetate (R00351, EC 2.3.3.1, 2.3.3.5). Catalysed by citrate synthase: gltA (ECW_m0774); 2-methylcitrate synthase: prpC (ECW_m0411).
2. Citrate => Isocitrate. Citrate <=> cis-Aconitate + H2O (R01325, EC 4.2.1.3). Catalysed by aconitate hydratase: ybhJ (ECW_m0826), acnA (ECW_m1370); aconitate hydratase 2 / 2-methylisocitrate dehydratase: acnB (ECW_m0115). Then: Isocitrate <=> cis-Aconitate + H2O (R01900, EC 4.2.1.3). Catalysed by aconitate hydratase: ybhJ, acnA; aconitate hydratase 2 / 2-methylisocitrate dehydratase: acnB. Alternatively: Citrate <=> Isocitrate (R01324, EC 4.2.1.3). Catalysed by aconitate hydratase: ybhJ, acnA; aconitate hydratase 2 / 2-methylisocitrate dehydratase: acnB.
3. Isocitrate => 2-Oxoglutarate. Isocitrate + NADP+ <=> Oxalosuccinate + NADPH + H+ (R01899, EC 1.1.1.42). Catalysed by isocitrate dehydrogenase: icd (ECW_m1244). Then: Oxalosuccinate <=> 2-Oxoglutarate + CO2 (R00268, EC 1.1.1.42). Catalysed by isocitrate dehydrogenase: icd. Alternatively: Isocitrate + NADP+ <=> 2-Oxoglutarate + CO2 + NADPH + H+ (R00267, EC 1.1.1.42). Catalysed by isocitrate dehydrogenase: icd.

Reaction sequence 14:
1. L-Glutamate => L-Glutamyl 5-phosphate. ATP + L-Glutamate <=> ADP + L-Glutamyl 5-phosphate (R00239, EC 2.7.2.11). Catalysed by glutamate 5-kinase: proB (ECW_m0356).
2. L-Glutamyl 5-phosphate => L-Glutamate 5-semialdehyde. L-Glutamate 5-semialdehyde + Orthophosphate + NADP+ <=> L-Glutamyl 5-phosphate + NADPH + H+ (R03313, EC 1.2.1.41). Catalysed by glutamate-5-semialdehyde dehydrogenase: proA (ECW_m0357).
3. L-Glutamate 5-semialdehyde => (S)-1-Pyrroline-5-carboxylate. L-Glutamate 5-semialdehyde <=> (S)-1-Pyrroline-5-carboxylate + H2O (R03314). Non-enzymatic.
4. (S)-1-Pyrroline-5-carboxylate => L-Proline. L-Proline + NADP+ <=> (S)-1-Pyrroline-5-carboxylate + NADPH + H+ (R01251, EC 1.5.1.2). Catalysed by pyrroline-5-carboxylate reductase: proC (ECW_m0456).

Reaction sequence 15:
1. Carbamoyl phosphate + L-Ornithine => L-Citrulline. Carbamoyl phosphate + L-Ornithine <=> Orthophosphate + L-Citrulline (R01398, EC 2.1.3.3). Catalysed by ornithine carbamoyltransferase: argI (ECW_m4614).
2. L-Citrulline + L-Aspartate => N-(L-Arginino)succinate. ATP + L-Citrulline + L-Aspartate <=> AMP + Diphosphate + N-(L-Arginino)succinate (R01954, EC 6.3.4.5). Catalysed by argininosuccinate synthase: argG (ECW_m3444).
3. N-(L-Arginino)succinate => L-Arginine + Fumarate. N-(L-Arginino)succinate <=> Fumarate + L-Arginine (R01086, EC 4.3.2.1). Catalysed by argininosuccinate lyase: argH (ECW_m4316).

Reaction sequence 16:
1. L-Serine => O-Acetyl-L-serine. L-Serine + Acetyl-CoA <=> O-Acetyl-L-serine + CoA (R00586, EC 2.3.1.30). Catalysed by serine O-acetyltransferase: cysE (ECW_m3886).
2. O-Acetyl-L-serine + Hydrogen sulfide => L-Cysteine. O-Acetyl-L-serine + Hydrogen sulfide <=> L-Cysteine + Acetate (R00897, EC 2.5.1.47). Catalysed by cysteine synthase: cysK (ECW_m2643).

Reaction sequence 17 (genes listed for only part of it):
1. Pyruvate => (R)-2-Methylmalate. Reaction R07399. No gene is listed for this step.
2. (R)-2-Methylmalate => 2-Methylmaleate. (R)-2-Methylmalate <=> 2-Methylmaleate + H2O (R03896, EC 4.2.1.35). Catalysed by 3-isopropylmalate/(R)-2-methylmalate dehydratase large subunit: leuC (ECW_m0072); 3-isopropylmalate/(R)-2-methylmalate dehydratase small subunit: leuD (ECW_m0071).
3. 2-Methylmaleate => D-erythro-3-Methylmalate. 2-Methylmaleate + H2O <=> D-erythro-3-Methylmalate (R03898, EC 4.2.1.35). Catalysed by 3-isopropylmalate/(R)-2-methylmalate dehydratase large subunit: leuC; 3-isopropylmalate/(R)-2-methylmalate dehydratase small subunit: leuD.
4. D-erythro-3-Methylmalate => 2-Oxobutanoate. 2-Oxobutanoate + CO2 + NADH + H+ <=> D-erythro-3-Methylmalate + NAD+ (R00994, EC 1.1.1.85). Catalysed by 3-isopropylmalate dehydrogenase: leuB (ECW_m0073).

Reaction sequence 18 (genes listed for only part of it):
1. L-Methionine => S-Adenosyl-L-methionine. Orthophosphate + Diphosphate + S-Adenosyl-L-methionine <=> ATP + L-Methionine + H2O (R00177, EC 2.5.1.6). Catalysed by S-adenosylmethionine synthetase: metK (ECW_m3200).
2. S-Adenosyl-L-methionine => S-Adenosyl-L-homocysteine. Reaction R10404. No gene is listed for this step.
3. S-Adenosyl-L-homocysteine => S-Ribosyl-L-homocysteine. S-Adenosyl-L-homocysteine + H2O <=> S-Ribosyl-L-homocysteine + Adenine (R00194, EC 3.2.2.9). Catalysed by adenosylhomocysteine nucleosidase: mtn (ECW_m0156).
4. S-Ribosyl-L-homocysteine => L-Homocysteine. S-Ribosyl-L-homocysteine <=> (S)-4,5-Dihydroxypentane-2,3-dione + L-Homocysteine (R01291, EC 4.4.1.21). Catalysed by S-ribosylhomocysteine lyase: luxS (ECW_m2885).
5. L-Homocysteine => L-Cystathionine. Reaction R10305. No gene is listed for this step.
6. L-Cystathionine => L-Cysteine. Reaction R01001. No gene is listed for this step.

Reaction sequence 19 (genes listed for only part of it):
1. D-Ribulose 5-phosphate + Formaldehyde <=> D-arabino-Hex-3-ulose 6-phosphate. Reaction R05338. No gene is listed for this step.
2. D-arabino-Hex-3-ulose 6-phosphate <=> D-Fructose 6-phosphate. Reaction R05339. No gene is listed for this step.
3. D-Fructose 6-phosphate <=> D-Fructose 1,6-bisphosphate. ATP + D-Fructose 6-phosphate <=> ADP + D-Fructose 1,6-bisphosphate (R00756, EC 2.7.1.11). Catalysed by 6-phosphofructokinase 1: pfkA (ECW_m4268); 6-phosphofructokinase 2: pfkB (ECW_m1892).
4. D-Fructose 1,6-bisphosphate <=> D-Glyceraldehyde 3-phosphate. D-Fructose 1,6-bisphosphate <=> Glycerone phosphate + D-Glyceraldehyde 3-phosphate (R01068, EC 4.1.2.13). Catalysed by fructose-bisphosphate aldolase, class II: fbaA (ECW_m3180); fructose-bisphosphate aldolase, class I: fbaB (ECW_m2298).

Further reactions:
- N-Acetyl-L-citrulline => L-Citrulline. N-Acetyl-L-citrulline + H2O <=> Acetate + L-Citrulline (R09107, EC 3.5.1.16). Catalysed by acetylornithine deacetylase: argE.
- L-Threonine => 2-Oxobutanoate. L-Threonine <=> 2-Oxobutanoate + Ammonia (R00996, EC 4.3.1.19). Catalysed by threonine dehydratase: tdcB (ECW_m3386), ilvA (ECW_m4071).
- O-Phospho-L-homoserine => L-Threonine. O-Phospho-L-homoserine + H2O <=> L-Threonine + Orthophosphate (R01466, EC 4.2.3.1). Catalysed by threonine synthase: thrC (ECW_m0004).
- Prephenate => L-Arogenate. Oxaloacetate + L-Arogenate <=> L-Aspartate + Prephenate (R01731, EC 2.6.1.57). Catalysed by aromatic-amino-acid transaminase: tyrB.
- L-Arogenate => L-Phenylalanine. L-Arogenate <=> L-Phenylalanine + H2O + CO2 (R00691, EC 4.2.1.51). Catalysed by chorismate mutase / prephenate dehydratase: pheA.
- D-Ribose 5-phosphate => 5-Phospho-alpha-D-ribose 1-diphosphate. ATP + D-Ribose 5-phosphate <=> AMP + 5-Phospho-alpha-D-ribose 1-diphosphate (R01049, EC 2.7.6.1). Catalysed by ribose-phosphate pyrophosphokinase: prs (ECW_m1293).
- 3-Methyl-2-oxobutanoic acid => alpha-Isopropylmalate. alpha-Isopropylmalate + CoA <=> Acetyl-CoA + 3-Methyl-2-oxobutanoic acid + H2O (R01213, EC 2.3.3.13). Catalysed by 2-isopropylmalate synthase: leuA (ECW_m0074).
- alpha-Isopropylmalate => (2R,3S)-3-Isopropylmalate. (2R,3S)-3-Isopropylmalate <=> alpha-Isopropylmalate (R10170, EC 4.2.1.33). Catalysed by 3-isopropylmalate/(R)-2-methylmalate dehydratase large subunit: leuC; 3-isopropylmalate/(R)-2-methylmalate dehydratase small subunit: leuD.
- (2R,3S)-3-Isopropylmalate => 4-Methyl-2-oxopentanoate. (2R,3S)-3-Isopropylmalate + NAD+ <=> 4-Methyl-2-oxopentanoate + CO2 + NADH + H+ (R10052, EC 1.1.1.85). Catalysed by 3-isopropylmalate dehydrogenase: leuB.
- L-Aspartate <=> Oxaloacetate. L-Aspartate + 2-Oxoglutarate <=> Oxaloacetate + L-Glutamate (R00355, EC 2.6.1.1). Catalysed by aspartate aminotransferase: aspC.
- L-Aspartate => L-Asparagine. ATP + L-Aspartate + Ammonia <=> AMP + Diphosphate + L-Asparagine (R00483, EC 6.3.1.1). Catalysed by aspartate--ammonia ligase: asnA (ECW_m4047).
- L-Aspartate => L-Asparagine. ATP + L-Aspartate + L-Glutamine + H2O <=> AMP + Diphosphate + L-Asparagine + L-Glutamate (R00578, EC 6.3.5.4). Catalysed by asparagine synthase (glutamine-hydrolysing): asnB (ECW_m0725).
- L-Glutamate => L-Glutamine. ATP + L-Glutamate + Ammonia <=> ADP + Orthophosphate + L-Glutamine (R00253, EC 6.3.1.2). Catalysed by glutamine synthetase: glnA (ECW_m4174).
- L-Glutamine => L-Glutamate. 2 L-Glutamate + NADP+ <=> L-Glutamine + 2-Oxoglutarate + NADPH + H+ (R00114, EC 1.4.1.13). Catalysed by glutamate synthase (NADPH) large chain: gltB (ECW_m3485); glutamate synthase (NADPH) small chain: gltD (ECW_m3486).
- L-Threonine <=> Glycine. L-Threonine <=> Glycine + Acetaldehyde (R00751, EC 4.1.2.48). Catalysed by threonine aldolase: ltaE (ECW_m0979).
- Glycine <=> L-Serine. 5,10-Methylenetetrahydrofolate + Glycine + H2O <=> Tetrahydrofolate + L-Serine (R00945, EC 2.1.2.1). Catalysed by glycine hydroxymethyltransferase: glyA (ECW_m2777).
- L-Serine => Pyruvate. L-Serine <=> Pyruvate + Ammonia (R00220, EC 4.3.1.17, 4.3.1.19). Catalysed by L-serine dehydratase: sdaA (ECW_m1984), sdaB (ECW_m3007), tdcG (ECW_m3381); threonine dehydratase: tdcB, ilvA.
- 2-Oxoglutarate <=> L-Glutamate. L-Alanine + 2-Oxoglutarate <=> Pyruvate + L-Glutamate (R00258, EC 2.6.1.2). Catalysed by alanine-synthesizing transaminase: yfbQ (ECW_m2479).
- (S)-1-Pyrroline-5-carboxylate => L-Proline. L-Proline + NAD+ <=> (S)-1-Pyrroline-5-carboxylate + NADH + H+ (R01248, EC 1.5.1.2). Catalysed by pyrroline-5-carboxylate reductase: proC.
- O-Phospho-L-serine => L-Cysteine. O-Phospho-L-serine + Hydrogen sulfide <=> L-Cysteine + Orthophosphate (R07274, EC 2.5.1.47). Catalysed by cysteine synthase: cysK.
- O-Acetyl-L-serine => S-Sulfo-L-cysteine. O-Acetyl-L-serine + Thiosulfate <=> S-Sulfo-L-cysteine + Acetate (R03132, EC 2.5.1.144). Catalysed by S-sulfo-L-cysteine synthase (O-acetyl-L-serine-dependent): cysM (ECW_m2649).
- L-Histidinol => L-Histidine. L-Histidinol + 2 NAD+ + H2O <=> L-Histidine + 2 NADH + 2 H+ (R01158, EC 1.1.1.23). Catalysed by histidinol dehydrogenase: hisD.
- L-Leucine <=> 4-Methyl-2-oxopentanoate. L-Leucine + 2-Oxoglutarate <=> 4-Methyl-2-oxopentanoate + L-Glutamate (R01090, EC 2.6.1.42). Catalysed by branched-chain amino acid aminotransferase: ilvE.

Name of this pathway: Biosynthesis of amino acids - Escherichia coli W
KEGG pathway elw01230
Class: Pathway map

Modules complete in this genome:
- Valine/isoleucine biosynthesis, pyruvate => valine / 2-oxobutanoate => isoleucine (M00019)
- Serine biosynthesis, glycerate-3P => serine (M00020)
- Cysteine biosynthesis, serine => cysteine (M00021)
- Shikimate pathway, phosphoenolpyruvate + erythrose-4P => chorismate (M00022)
- Tryptophan biosynthesis, chorismate => tryptophan (M00023)
- Phenylalanine biosynthesis, chorismate => phenylpyruvate => phenylalanine (M00024)
- Tyrosine biosynthesis, chorismate => HPP => tyrosine (M00025)
- Histidine biosynthesis, PRPP => histidine (M00026)
- Ornithine biosynthesis, glutamate => ornithine (M00028)
- Citrate cycle, first carbon oxidation, oxaloacetate => 2-oxoglutarate (M00010)
- Glycolysis, core module involving three-carbon compounds (M00002)
- PRPP biosynthesis, ribose-5P => PRPP (M00005)
- Pentose phosphate pathway, non-oxidative phase, fructose-6P => ribose-5P (M00007)
- Proline biosynthesis, glutamate => proline (M00015)
- Lysine biosynthesis, succinyl-DAP pathway, aspartate => lysine (M00016)
- Methionine biosynthesis, aspartate => homoserine => methionine (M00017)
- Threonine biosynthesis, aspartate => homoserine => threonine (M00018)
- Isoleucine biosynthesis, threonine => 2-oxobutanoate => isoleucine (M00570)
- Leucine biosynthesis, 2-oxoisovalerate => 2-oxoisocaproate (M00432)
- Arginine biosynthesis, ornithine => arginine (M00844)
